Path2Models BMID000000141862: beta-Alanine metabolism
Organism: Bacillus thuringiensis subsp. konkukian (strain 97-27)
12 reactions and 18 genes.
The model assigns no subsystems; reactions are grouped by the KEGG pathway of their KEGG reaction, so a group may be only a fragment of its pathway. Arrows are two-way because the pipeline did not curate directions.

reaction | equation | compartment | EC | gene rule | PMID
MNXR4895_i: S-adenosylmethioninamine:spermidine 3-aminopropyltransferase | H(+) + 5'-S-methyl-5'-thioadenosine + spermine(4+) <-> spermidine(3+) + S-adenosylmethioninaminium | intracellular | 2.5.1.16, 2.5.1.22 | BT9727_4890 or BT9727_5051 | -
MNXR55842_i: Propanoyl-CoA:(acceptor) 2,3-oxidoreductase | H(+) + propionyl-CoA(4-) + FAD <-> H(+) + FADH2 + acryloyl-CoA(4-) | intracellular | 1.3.8.7, 1.3.99.3 | BT9727_2128 or BT9727_2327 or BT9727_4717 | -
MNXR4088_i: (R)-Pantoate:beta-alanine ligase (AMP-forming) | H(+) + diphosphate(3-) + AMP + (R)-pantothenate <-> beta-alanine zwitterion + ATP + (R)-pantoate | intracellular | 6.3.2.1 | BT9727_1422 or MetaCyc_GJID_1510_MONOMER | -
MNXR32735_i: beta-alanine:2-oxoglutarate aminotransferase | 3-oxopropanoate + L-glutamate <-> beta-alanine zwitterion + 2-oxoglutarate | intracellular | 2.6.1.19, 2.6.1.55 | BT9727_0293 or MetaCyc_GJID_353_MONOMER | -
MNXR855_i: L-aspartate 1-carboxy-lyase (beta-alanine-forming) | H(+) + L-aspartate(1-) <-> CO(2) + beta-alanine zwitterion | intracellular | 4.1.1.11, 4.1.1.15 | BT9727_1423 or MetaCyc_GJID_1511_MONOMER | -
MNXR938_i: 3-aminopropanal:NAD+ oxidoreductase | H2O + 3-ammoniopropanal + NAD(+) <-> 2 H(+) + NADH(2-) + beta-alanine zwitterion | intracellular | 1.2.1.-, 1.2.1.19, 1.2.1.3, 1.2.1.5, 1.2.1.8 | BT9727_2591 or BT9727_3313 or BT9727_1176 | -
MNXR738_i: L-Alanine:3-oxopropanoate aminotransferase | 3-oxopropanoate + L-alanine zwitterion <-> beta-alanine zwitterion + pyruvate | intracellular | 2.6.1.18 | BT9727_0293 | -
MNXR337_i: 4-aminobutanal:NAD+ 1-oxidoreductase | H2O + 4-ammoniobutanal + NAD(+) <-> 2 H(+) + NADH(2-) + 4-aminobutanoate | intracellular | 1.2.1.-, 1.2.1.19, 1.2.1.3 | BT9727_2591 or BT9727_3313 | -
MNXR3607_i: 3-Oxopropanoate:NAD+ oxidoreductase (decarboxylating, CoA-acetylating) | CoA + 3-oxopropanoate + NAD(+) <-> NADH(2-) + CO(2) + acetyl-CoA(4-) | intracellular | 1.2.1.-, 1.2.1.18, 1.2.1.27 | BT9727_2130 or BT9727_2297 | -
MNXR5704_i: 3-Oxopropanoate:NADP+ oxidoreductase (decarboxylating, CoA-acetylating) | CO(2) + acetyl-CoA(4-) + NADPH <-> CoA + 3-oxopropanoate + NADP(+) | intracellular | 1.2.1.-, 1.2.1.18 | BT9727_2130 or BT9727_2297 or MetaCyc_GJID_2378_MONOMER | -
MNXR161_i: 3-hydroxypropanoate:NAD+ oxidoreductase | H(+) + NADH(2-) + 3-oxopropanoate <-> NAD(+) + 3-hydroxypropanoate | intracellular | 1.1.1.59 | - | -
MNXR160_i: R03158 | H(+) + CoA + 3-hydroxypropanoate <-> 3-hydroxypropanoyl-CoA(4-) + H2O | intracellular | 3.1.2.4 | BT9727_3198 | -

Genes: BT9727_2591, BT9727_3313, BT9727_4890, BT9727_5051, BT9727_2128, BT9727_2327, BT9727_4717, BT9727_2130, BT9727_2297, MetaCyc_GJID_2378_MONOMER, BT9727_0293, MetaCyc_GJID_353_MONOMER, BT9727_1422, MetaCyc_GJID_1510_MONOMER, BT9727_1423, MetaCyc_GJID_1511_MONOMER, BT9727_1176, BT9727_3198